A KEGG organism pathway
Organism: Xenorhabdus bovienii SS-2004 (Prokaryotes > Bacteria > Enterobacteria > Xenorhabdus)
Projected from a reference pathway through KEGG orthologs, so not all of it need apply to this organism.

Interactions and regulation (reference wiring, genes placed by orthology)
cheA activates cheY and cheB by phosphorylation.
cheB activates and inhibits tsr by demethylation.
tsr activates the complex of cheW + cheA.
cheY acts indirectly on the complex of fliN + fliM + fliG.
The complex of fliN + fliM + fliG acts indirectly on the complex of motA + motB.
cheR activates and inhibits tsr by methylation.
cheZ inhibits cheY by dephosphorylation.
fliN inhibits cheY by dephosphorylation.
Maltose activates malE.
D-Ribose activates rbsB.
Dipeptide activates dppA.
dppA activates tsr.
Serine activates tsr.

Genes
tsr (XBJ1_1923): methyl-accepting chemotaxis protein I, serine sensor receptor [K05874]
tsr (XBJ1_1924): methyl-accepting chemotaxis protein I, serine sensor receptor [K05877]
malE (XBJ1_4046): maltose transport protein, chemotaxis (ABC superfamily, peri_bind) [K10108]
rbsB (XBJ1_0040): D-ribose transport protein (ABC superfamily, peri_bind) [K10439]
dppA (XBJ1_0246): dipeptide transport protein (ABC superfamily, peri_bind) [K12368]
cheA (XBJ1_1921): chemotactic sensory histidine kinase (soluble) in two-component regulatory system with CheB and CheY, senses chemotactic signal [K03407; EC 2.7.13.3]
cheW (XBJ1_1922): purine-binding chemotaxis protein; regulation [K03408]
cheY (XBJ1_1927): chemotactic response regulator in two-component regulatory system with CheA, transmits signals to FliM flagelllar motor component [K03413]
cheZ (XBJ1_1928): chemotactic response, CheY protein phophatase [K03414]
cheB (XBJ1_1926): chemotactic response regulator; methylesterase, in two-component regulatory system with CheA, regulates chemotactic response [K03412; EC 3.1.1.61, 3.5.1.44]
cheR (XBJ1_1925): glutamate methyltransferase, chemotactic response regulator [K00575; EC 2.1.1.80]
fliG (XBJ1_2705): flagellar biosynthesis; component of motor switching and energizing [K02410]
fliM (XBJ1_2712): flagellar biosynthesis; component of motor switch and energizing [K02416]
fliN (XBJ1_2713): flagellar biosynthesis; component of motor switch and energizing [K02417]
motA (XBJ1_1919): proton conductor component of motor, torque generator [K02556]
motB (XBJ1_1920): enables flagellar motor rotation, linking torque machinery to cell wall [K02557]

The pathway described above: Bacterial chemotaxis - Xenorhabdus bovienii SS-2004
KEGG pathway xbo02030
Class: Cellular Processes > Cell motility
